One subsystem of blankName (saracardoso/Metabolic_Models), a genome-scale metabolic model of Homo sapiens: 13 reactions and 29 genes.

reaction | equation | compartment | EC | gene rule | PMID
MAR04537 | O2 + tetrahydrobiopterin + tryptophan → 4alpha-hydroxytetrahydrobiopterin + 5-hydroxy-L-tryptophan | cytosol | 1.14.16.4 | TPH1 or TPH2 | -
MAR04545 | 5-hydroxy-L-tryptophan + H+ → CO2 + serotonin | cytosol | 4.1.1.28 | DDC | 11513473
MAR04546 | acetyl-CoA + serotonin → CoA + H+ + N-acetyl-serotonin | cytosol | 2.3.1.87 | AANAT | -
MAR04547 | N-acetyl-serotonin + SAM → H+ + melatonin + SAH | cytosol | 2.1.1.4 | ASMT | -
MAR04550 | melatonin + O2 → formyl-N-acetyl-5-methoxykynurenamine | cytosol | 1.13.11.52 | IDO1 or IDO2 | 12044950, 12044950 Closed in the default model.
MAR04552 | hydroxide + melatonin → melatonin radical | cytosol | - | - | 12044950 Closed in the default model.
MAR04558 | H2O + O2 + serotonin → 5-hydroxyindoleacetaldehyde + H+ + H2O2 + NH3 | cytosol | 1.4.3.4 | MAOB or MAOA | - Closed in the default model.
MAR04559 | 5-hydroxyindoleacetaldehyde + H2O + NAD+ → 5-hydroxyindoleacetate + 2 H+ + NADH | cytosol | 1.2.1.3 | ALDH3A2 or ALDH2 or ALDH1B1 or ALDH9A1 or ALDH7A1 | 8155713, 8605195 Closed in the default model.
MAR04560 | 5-hydroxyindoleacetaldehyde + H2O + O2 → 5-hydroxyindoleacetate + H+ + H2O2 | cytosol | 1.2.3.1 | AOX1 | 11569919, 16143537
MAR04561 | 5-hydroxyindoleacetaldehyde + H+ + NADPH ⇌ 5-hydroxytryptophol + NADP+ | cytosol | 1.1.1.1 | ADHFE1 or ADH6 or ADH1A or ADH7 or ADH1B or ADH5 or ADH4 or ADH1C | 10336614, 10336614, 10336614
MAR04563 | 5-hydroxytryptophol + SAM → 5-methoxytryptophol + H+ + SAH | cytosol | 2.1.1.6 | COMT or LRRC51 or TOMT | 7743212, 11821057
MAR04548 | 6-hydroxymelatonin + H+ → hydroxide + melatonin | cytosol | 1.14.14.1 | CYP1B1 or CYP1A1 or CYP1A2 | 12044950 Closed in the default model.
MAR04553 | cyclic-3-hydroxymelatonin + H2O → hydroxide + melatonin radical | cytosol | - | - | 12044950 Closed in the default model.

Subsystem: Serotonin and melatonin biosynthesis